AGORA2 Enterococcus faecalis B2557: Thiamine metabolism
Organism: Enterococcus faecalis B2557
9 reactions and 10 genes.

1. tRNA uracil 4-sulfurtransferase
   Adenylyl-[ThiS protein] + S-sulfanylcysteine-[IscS protein] + NADPH <=> AMP + HS-[IscS protein] + NADP+ + Thiocarboxy-[ThiS protein]  (cytosol)
   Genes: 1157359.3.2710_15.peg

2. thiazole phosphate synthesis
   ATP + L-cysteine + 1-deoxy-D-xylulose 5-phosphate + L-tyrosine => 4-Hydroxy-benzyl alcohol + 4-Methyl-5-(2-phosphoethyl)-thiazole + L-alanine + AMP + CO2 + H2O + H+ + Diphosphate  (cytosol)
   Genes: unknown genes and (SA3_RS14250 or SA3_RS16220) and unknown genes

3. thiamine-phosphate diphosphorylase, EC 2.5.1.3
   2-Methyl-4-amino-5-hydroxymethylpyrimidine diphosphate + 4-Methyl-5-(2-phosphoethyl)-thiazole + H+ => Diphosphate + Thiamin monophosphate  (cytosol)
   Genes: SA3_RS17175

4. Thiamine-phosphate diphosphorylase
   2-Methyl-4-amino-5-hydroxymethylpyrimidine diphosphate + 4-Methyl-5-[2-(phosphonooxy)ethyl]-1,3-thiazole-2-carboxylate + 2 H+ <=> CO2 + Diphosphate + Thiamin monophosphate  (cytosol)
   Genes: 1157359.3.2558_5.peg

5. Thiamin Pyrophosphokinase (Ec 2.7.6.2)
   ATP + Thiamin => AMP + H+ + Thiamine diphosphate  (cytosol)
   Genes: SA3_RS18640

6. thiaminase, EC 3.5.99.2
   H2O + Thiamin => 4-Amino-5-hydroxymethyl-2-methylpyrimidine + 4-Methyl-5-(2-hydroxyethyl)-thiazole + H+  (cytosol)
   Genes: SA3_RS17130

7. hydroxymethylpyrimidine kinase (ATP), EC 2.7.1.49
   4-Amino-5-hydroxymethyl-2-methylpyrimidine + ATP => 4-Amino-2-methyl-5-phosphomethylpyrimidine + ADP + H+  (cytosol)
   Genes: SA3_RS17170

8. phosphomethylpyrimidine kinase, EC 2.7.4.7
   4-Amino-2-methyl-5-phosphomethylpyrimidine + ATP => 2-Methyl-4-amino-5-hydroxymethylpyrimidine diphosphate + ADP  (cytosol)
   Genes: 1157359.3.2557_18.peg

9. hydroxyethylthiazole kinase, EC 2.7.1.50
   4-Methyl-5-(2-hydroxyethyl)-thiazole + ATP => 4-Methyl-5-(2-phosphoethyl)-thiazole + ADP + H+  (cytosol)
   Genes: SA3_RS17180